AGORA2 Escherichia coli KTE15: Vitamin A metabolism
Organism: Escherichia coli KTE15
4 reactions and 14 genes.

reaction | equation | compartment | EC | gene rule | PMID
RDH1: Retinol Dehydrogenase (All-Trans) | NAD+ + All-trans-Retinol <-> H+ + NADH + All-trans-Retinal | cytosol | 1.1.1.1, 1.1.1.105 | WP_001058819.1 or WCU_RS06230 or WCU_RS17620 or WCU_RS01865 or WCU_RS21810 or WCU_RS23585 or WCU_RS18495 or WP_001519241.1 or WP_000234751.1 or WP_000737378.1 or WCU_RS04725 | -
RETI1: Retinol Isomerase (11-Cis) | All-trans-Retinol <-> 11-cis-retinol | cytosol | 5.2.1.7 | WP_001216325.1 | -
HMR_6671: Long-Chain-Alcohol O-Fatty-Acyltransferase | Palmitoyl-CoA (n-C16:0CoA) + 11-cis-retinol <-> 11-Cis-Retinyl-Palmitate + CoA | cytosol | 2.3.1.75, 2.3.1.76, 2.3.1.135 | WCU_RS13445 or WP_000086709.1 | -
RTNLAT: Acyl-CoA:retinol O-acyltransferase | Acyl coenzyme A + All-trans-Retinol <-> Retinyl Ester + CoA + H+ | cytosol | - | WP_000086709.1 or WCU_RS13445 | -